Homologous recombination - Streptomyces sp. 71268
KEGG pathway strz03440
Organism: Streptomyces sp. 71268 (Prokaryotes > Bacteria > Actinomycetota > Streptomyces)
The steps and any description are KEGG's general ones. This genome's genes are matched to them by orthology.
Only part of this genome's gene assignments is listed here.
Class: Genetic Information Processing > Replication and repair

Homologous recombination (HR) is essential for the accurate repair of DNA double-strand breaks (DSBs), potentially lethal lesions. HR takes place in the late S-G2 phase of the cell cycle and involves the generation of a single-stranded region of DNA, followed by strand invasion, formation of a Holliday junction, DNA synthesis using the intact strand as a template, branch migration and resolution. It is investigated that RecA/Rad51 family proteins play a central role. The breast cancer susceptibility protein Brca2 and the RecQ helicase BLM (Bloom syndrome mutated) are tumor suppressors that maintain genome integrity, at least in part, through HR.

Genes:
  ruvC (OYE22_03975): crossover junction endodeoxyribonuclease RuvC [K01159; EC 3.1.21.10]
  dnaB (OYE22_16175): replicative DNA helicase [K02314; EC 5.6.2.3]
  dnaG (OYE22_24455): DNA primase [K02316; EC 2.7.7.101]
  polA (OYE22_26840): DNA polymerase I [K02335; EC 2.7.7.7]
  dnaE (OYE22_26490): DNA polymerase III subunit alpha [K02337; EC 2.7.7.7]
  dnaN (OYE22_16015): DNA polymerase III subunit beta [K02338; EC 2.7.7.7]
  holA (OYE22_24030): DNA polymerase III subunit delta [K02340; EC 2.7.7.7]
  OYE22_17695: DNA polymerase III subunit delta' [K02341; EC 2.7.7.7]
  OYE22_06125: 3'-5' exonuclease [K02342; EC 2.7.7.7]
  OYE22_23340: TerD family protein [K02342; EC 2.7.7.7]
  OYE22_27410: DEDDh family exonuclease [K02342; EC 2.7.7.7]
  OYE22_17400: DNA polymerase III subunit gamma and tau [K02343; EC 2.7.7.7]
  OYE22_16155: single-stranded DNA-binding protein [K03111]
  OYE22_23430: single-stranded DNA-binding protein [K03111]
  OYE22_01540: SMC family ATPase [K03546]
  OYE22_01545: exonuclease SbcCD subunit D [K03547]
  ruvA (OYE22_03970): Holliday junction branch migration protein RuvA [K03550]
  ruvB (OYE22_03965): Holliday junction branch migration DNA helicase RuvB [K03551; EC 5.6.2.4]
  recA (OYE22_07220): recombinase RecA [K03553]
  recX (OYE22_07215): recombination regulator RecX [K03565]
  OYE22_22720: ATP-dependent RecD-like DNA helicase [K03581; EC 3.1.11.5]
  recO (OYE22_24265): DNA repair protein RecO [K03584]
  recF (OYE22_16005): DNA replication/repair protein RecF [K03629]
  recN (OYE22_27685): DNA repair protein RecN [K03631]
  OYE22_07015: RecQ family ATP-dependent DNA helicase [K03654; EC 5.6.2.4]
  recQ (OYE22_12270): DNA helicase RecQ [K03654; EC 5.6.2.4]
  recG (OYE22_07855): ATP-dependent DNA helicase RecG [K03655; EC 5.6.2.4]
  OYE22_10085: ATP-dependent DNA helicase UvrD2 [K03657; EC 5.6.2.4]
  OYE22_10105: UvrD-helicase domain-containing protein [K03657; EC 5.6.2.4]
  OYE22_20400: ATP-dependent DNA helicase [K03657; EC 5.6.2.4]
  OYE22_03740: primosomal protein N' [K04066; EC 5.6.2.4]
  recR (OYE22_17410): recombination mediator RecR [K06187]
